One subsystem of AGORA2 Aeromonas dhakensis SSU, a genome-scale metabolic model of Aeromonas dhakensis SSU, version 2.01: 11 reactions and 12 genes.

1. (S)-3-Hydroxybutanoyl-coa[c] 3-epimerase, EC 5.1.2.3
   (S)-3-hydroxybutanoyl-CoA(4-) <-> (R)-3-hydroxybutanoyl-CoA(4-)  (cytosol)
   Genes: (HMPREF1171_RS06880 or HMPREF1171_RS18340) or (HMPREF1171_RS06880 or HMPREF1171_RS18340)
   MetaNetX MNXR6494

2. acetolactate decarboxylase, EC 4.1.1.5
   (S)-2-Acetolactate + H+ -> (R)-Acetoin + CO2  (cytosol)
   Genes: WP_005303601.1 or HMPREF1171_RS12030
   MetaNetX MNXR79588

3. acetoin dehydrogenase complex, EC 2.3.1.190
   (R)-Acetoin + CoA + NAD+ <-> Acetaldehyde + Acetyl-CoA + H+ + NADH  (cytosol)
   MetaNetX MNXR9077

4. Acetyl-CoA:butyrate-CoA transferase, EC 2.8.3.8
   Acetyl-CoA + Butyrate -> Acetate + Butanoyl-CoA  (cytosol)

5. acyl-CoA dehydrogenase (butanoyl-CoA), EC 1.3.8.1
   crotonoyl-CoA(4-) + H+ + NADH <-> Butanoyl-CoA + NAD+  (cytosol)
   Genes: HMPREF1171_RS02245 or HMPREF1171_RS03315
   MetaNetX MNXR410

6. acyl-CoA dehydrogenase (butanoyl-CoA)
   Butanoyl-CoA + FAD -> crotonoyl-CoA(4-) + FADH2  (cytosol)

7. acyl-CoA dehydrogenase (hexanoyl-CoA), EC 1.3.8.1
   H+ + trans-Hex-2-enoyl-CoA + NADH <-> Hexanoyl-CoA (n-C6:0CoA) + NAD+  (cytosol)
   Genes: HMPREF1171_RS02245 or HMPREF1171_RS03315
   MetaNetX MNXR413

8. (R)-3-Hydroxybutanoate:NAD+ oxidoreductase, EC 1.1.1.30
   (R)-3-hydroxybutyrate + NAD+ <-> Acetoacetate + H+ + NADH  (cytosol)
   Genes: HMPREF1171_RS04515
   MetaNetX MNXR943

9. glutaryl-CoA dehydrogenase, EC 1.3.8.6
   FAD + glutaryl-CoA(5-) + H+ -> crotonoyl-CoA(4-) + CO2 + FADH2  (cytosol)
   Genes: HMPREF1171_RS01730
   MetaNetX MNXR83034

10. Hydroxymethylglutaryl-CoA lyase, EC 4.1.3.4
   Hydroxymethylglutaryl-CoA -> Acetoacetate + Acetyl-CoA  (cytosol)
   Genes: HMPREF1171_RS07410 or WP_005301490.1
   MetaNetX MNXR2984

11. succinate-semialdehyde dehydrogenase (NAD), reversible, EC 1.2.1.16, 1.2.1.24
   H2O + NAD+ + Succinic semialdehyde <-> 2 H+ + NADH + Succinate  (cytosol)
   Genes: WP_005307729.1 or WP_005301477.1
   MetaNetX MNXR4909

Subsystem: Butanoate metabolism